One subsystem of Lactobacillus sp. HMSC073D04 (Tjmoutinho/Lactobacillus), a genome-scale metabolic model of Lactobacillus sp. HMSC073D04: 6 reactions and 6 genes.
The model file names no subsystems; reactions are grouped by the subsystem or pathway that their identifiers have in BiGG, VMH, KEGG or MetaCyc, so a group may be only a fragment of its pathway.

1. dTDPglucose 4,6-hydro-lyase, EC 4.2.1.46
   dTDPglucose → H2O + dTDP-4-oxo-6-deoxy-D-glucose  (cytosol)
   Genes: 1739528_._3_._peg_._1257

2. dTDP-4-dehydro-6-deoxy-D-glucose 3,5-epimerase, EC 5.1.3.13
   dTDP-4-oxo-6-deoxy-D-glucose ⇌ dTDP-4-oxo-L-rhamnose  (cytosol)
   Genes: 1739528_._3_._peg_._508

3. 1D-myo-Inositol 3-phosphate phosphohydrolase, EC 3.1.3.25
   H2O + Inositol 3-phosphate → Phosphate + L-Inositol  (cytosol)
   Genes: 1739528_._3_._peg_._2550

4. myo-Inositol:NAD+ 2-oxidoreductase, EC 1.1.1.18
   NAD + L-Inositol ⇌ NADH + H+ + 2-Inosose  (cytosol)
   Genes: 1739528_._3_._peg_._2325

5. ATP:streptomycin 6-phosphotransferase, EC 2.7.1.72
   ATP + Streptomycin ⇌ ADP + Streptomycin 6-phosphate  (cytosol)
   Genes: 1739528_._3_._peg_._2447

6. ATP:D-glucose 6-phosphotransferase, EC 2.7.1.1, 2.7.1.2
   ATP + D-Glucose ⇌ ADP + H+ + D-glucose-6-phosphate  (cytosol)
   Genes: 1739528_._3_._peg_._1906

Genes: 1739528_._3_._peg_._508, 1739528_._3_._peg_._1257, 1739528_._3_._peg_._2325, 1739528_._3_._peg_._2550, 1739528_._3_._peg_._2447, 1739528_._3_._peg_._1906

Subsystem: Streptomycin biosynthesis